A KEGG organism pathway
Organism: Yersinia enterocolitica subsp. palearctica 105.5R(r) (serotype:O:9) (Prokaryotes > Bacteria > Enterobacteria > Yersinia)
Projected from a reference pathway through KEGG orthologs, so not all of it need apply to this organism.

Reaction sequence 1:
(1) Nitrate => Nitrite. Nitrite + Acceptor + H2O <=> Nitrate + Reduced acceptor (R00798, EC 1.7.99.-). Catalysed by nitrate reductase (cytochrome): YE105_C2933; nitrate reductase (cytochrome), electron transfer subunit: YE105_C2932. Alternatively: 2 Ferrocytochrome + Nitrate <=> 2 Ferricytochrome + Nitrite + H2O (R03071, EC 1.9.6.1). Catalysed by nitrate reductase (cytochrome): YE105_C2933.
(2) Nitrite => Ammonia. Ammonia + 3 NAD+ + 2 H2O <=> Nitrite + 3 NADH + 3 H+ (R00787, EC 1.7.1.15). Catalysed by nitrite reductase (NADH) large subunit: YE105_C3680; nitrite reductase (NADH) small subunit: YE105_C3681. Alternatively: Ammonia + 2 H2O + 6 Ferricytochrome c <=> Nitrite + 6 Ferrocytochrome c + 6 H+ (R05712, EC 1.7.2.2). Catalysed by nitrite reductase (cytochrome c-552): YE105_C2529.

Further reactions:
* Ammonia => L-Glutamine. ATP + L-Glutamate + Ammonia <=> ADP + Orthophosphate + L-Glutamine (R00253, EC 6.3.1.2). Catalysed by glutamine synthetase: YE105_C0031.
* L-Glutamate <=> Ammonia. L-Glutamate + NADP+ + H2O <=> 2-Oxoglutarate + Ammonia + NADPH + H+ (R00248, EC 1.4.1.13, 1.4.1.4). Catalysed by glutamate dehydrogenase (NADP+): YE105_C3771; glutamate synthase (NADPH) large chain: YE105_C3441; glutamate synthase (NADPH) small chain: YE105_C3442.
* L-Glutamine => L-Glutamate. 2 L-Glutamate + NADP+ <=> L-Glutamine + 2-Oxoglutarate + NADPH + H+ (R00114, EC 1.4.1.13). Catalysed by glutamate synthase (NADPH) large chain: YE105_C3441; glutamate synthase (NADPH) small chain: YE105_C3442.
* CO2 => HCO3-. HCO3- + H+ <=> CO2 + H2O (R10092, EC 4.2.1.1). Catalysed by carbonic anhydrase: YE105_C0829, YE105_C0909; carbonic anhydrase: YE105_C2703.
* Hydroxylamine => Ammonia. Ammonia + NAD+ + H2O <=> Hydroxylamine + NADH + H+ (R00143, EC 1.7.99.1). Catalysed by hydroxylamine reductase: YE105_C2613.

Other genes on the map:
* YE105_C0848: nitrite extrusion protein [K02575]

Name of this pathway: Nitrogen metabolism - Yersinia enterocolitica subsp. palearctica 105.5R(r) (serotype:O:9)
KEGG pathway yep00910
Class: Metabolism > Energy metabolism

The biological process of the nitrogen cycle is a complex interplay among different microorganisms catalyzing different reactions, where nitrogen is found in various oxidation states ranging from +5 in nitrate to -3 in ammonia. The core nitrogen cycle involves four reduction pathways and two oxidation pathways. Nitrogen fixation is the process of reducing atmospheric molecular nitrogen to ammonia, a biologically useful reduced form incorporated into amino acids and other vital compounds. The ability of fixing atmospheric nitrogen by the nitrogenase enzyme complex is present in restricted prokaryotes (diazotrophs). The other reduction pathways are assimilatory nitrate reduction and dissimilatory nitrate reduction both for conversion to ammonia, and denitrification. Denitrification is a respiration in which nitrate or nitrite is reduced as a terminal electron acceptor under low oxygen or anoxic conditions, producing gaseous nitrogen compounds (N2, NO and N2O) to the atmosphere. The two oxidation pathways are nitrification and anaerobic ammonium oxidation (anammox). Nitrification is the oxidation of ammonia (NH3) with oxygen into nitrite followed by the oxidation of nitrite into nitrate. The first step is performed by ammonia-oxidizing microorganisms (e.g., Nitrosomonas and Nitrosococcus) and the second step by nitrite-oxidizing microorganisms (e.g., Nitrobacter). Anammox is a biochemical process of oxidizing ammonium (NH4+) into dinitrogen gas (N2) using nitrite as an electron acceptor. It occurs in the anammoxosome, a membrane bound compartment inside the cytoplasm, of anammox bacteria (e.g., Planctomycetes).

Modules complete in this genome:
* Dissimilatory nitrate reduction, nitrate => ammonia (M00530)
